SRR9205614.asm1 (Gibbons-Lab/2021_microbiome_course_data): Metabolite Repair
Organism: an organism or community that the file does not name
8 reactions and 2 genes.
The model file names no subsystems; reactions are grouped by the subsystem or pathway that their identifiers have in BiGG, VMH, KEGG or MetaCyc, so a group may be only a fragment of its pathway.

1. NADH hydratase
   H2O + NADH → (R)-NADHX  (cytosol)
   Genes: k141_55_311 (can also be spontaneous)

2. NADHX epimerase
   Adenosine 5'-(3-{5-[(2S)-5-carbamoyl-2-hydroxy-3,4-dihydropyridin-1-yl]-5-deoxy-?-D-ribofuranosyl} dihydrogen diphosphate) ⇌ (R)-NADHX  (cytosol)
   Genes: k141_55_206

3. NADH hydratase
   H2O + NADH → Adenosine 5'-(3-{5-[(2S)-5-carbamoyl-2-hydroxy-3,4-dihydropyridin-1-yl]-5-deoxy-?-D-ribofuranosyl} dihydrogen diphosphate)  (cytosol)
   Genes: k141_55_311 (can also be spontaneous)

4. NADHX dehydratase
   ADP + Adenosine 5'-(3-{5-[(2S)-5-carbamoyl-2-hydroxy-3,4-dihydropyridin-1-yl]-5-deoxy-?-D-ribofuranosyl} dihydrogen diphosphate) → AMP + H+ + NADH + Phosphate  (cytosol)
   Genes: k141_55_206

5. NADPH hydratase
   H2O + NADPH → (R)-NADPHX  (cytosol)
   Genes: k141_55_311 (can also be spontaneous)

6. NADPHX epimerase
   (R)-NADPHX ⇌ (S)-NADPHX  (cytosol)
   Genes: k141_55_206

7. NADPHX dehydratase
   ADP + (S)-NADPHX → AMP + H+ + NADPH + Phosphate  (cytosol)
   Genes: k141_55_206

8. NADPH hydratase
   H2O + NADPH → (S)-NADPHX  (cytosol)
   Genes: k141_55_311 (can also be spontaneous)

Genes: k141_55_311, k141_55_206